VYCS01-draft (chinnyy/Gapseq_sponge_MAGs): mevalonate pathway II (archaea)
Organism: an organism or community that the file does not name
4 reactions and 4 genes.

- 2 Acetyl-CoA ⇌ CoA + Acetoacetyl-CoA in the cytosol. Acetyl-CoA:acetyl-CoA C-acetyltransferase (EC 2.3.1.16, 2.3.1.9), encoded by contig_1_602206_603249 or contig_1_602161_602661.
- H2O + Acetyl-CoA + Acetoacetyl-CoA → H+ + CoA + HMG-CoA in the cytosol. acetyl-CoA:acetoacetyl-CoA C-acetyltransferase (thioester-hydrolysing, carboxymethyl-forming) (EC 2.3.3.10, 4.1.3.5), encoded by contig_1_131773_130505.
- 2 H+ + 2 NADPH + HMG-CoA → CoA + 2 NADP + Mevalonic acid in the cytosol. (R)-Mevalonate:NADP+ oxidoreductase (CoA acylating) (EC 1.1.1.34), encoded by contig_1_360657_361913.
- Acetyl-CoA + Butyryl-CoA ⇌ CoA + 3-Oxohexanoyl-CoA in the cytosol. butanoyl-CoA:acetyl-CoA C-butanoyltransferase (EC 2.3.1.16), encoded by contig_1_602206_603249 or contig_1_602161_602661.

Genes: contig_1_602206_603249, contig_1_602161_602661, contig_1_131773_130505, contig_1_360657_361913